SRR9220573.asm1 (Gibbons-Lab/2021_microbiome_course_data): Pentose phosphate pathway
Organism: an organism or community that the file does not name
15 reactions and 28 genes.
The model file names no subsystems; reactions are grouped by the subsystem or pathway that their identifiers have in BiGG, VMH, KEGG or MetaCyc, so a group may be only a fragment of its pathway.

1. Glucose 6-phosphate dehydrogenase (G6PDH2r), EC 1.1.1.363, 1.1.1.49
   D-Glucose 6-phosphate + Nicotinamide adenine dinucleotide phosphate <=> 6-phospho-D-glucono-1,5-lactone + H+ + Nicotinamide adenine dinucleotide phosphate - reduced  (cytosol)
   Genes: k141_20_413

2. 6-phosphogluconolactonase (PGL), EC 3.1.1.31
   6-phospho-D-glucono-1,5-lactone + H2O => 6-Phospho-D-gluconate + H+  (cytosol)
   Genes: k141_10_135 or k141_20_413 or k141_21_16

3. 6-phosphogluconate dehydratase (EDD), EC 4.2.1.12
   6-Phospho-D-gluconate => 2-Dehydro-3-deoxy-D-gluconate 6-phosphate + H2O  (cytosol)
   Genes: k141_20_412 or k141_27_8 or k141_9_62

4. 2-dehydro-3-deoxy-phosphogluconate aldolase (EDA), EC 4.1.2.14, 4.1.2.55
   2-Dehydro-3-deoxy-D-gluconate 6-phosphate => Glyceraldehyde 3-phosphate + Pyruvate  (cytosol)
   Genes: k141_17_65 or k141_20_411

5. Transaldolase (TALA), EC 2.2.1.2
   Glyceraldehyde 3-phosphate + Sedoheptulose 7-phosphate <=> D-Erythrose 4-phosphate + D-Fructose 6-phosphate  (cytosol)
   Genes: k141_12_114 or k141_24_29 or k141_32_194

6. Sedoheptulose 1,7-bisphosphate D-glyceraldehyde-3-phosphate-lyase (FBA3), EC 4.1.2.13
   Sedoheptulose 1,7-bisphosphate <=> Dihydroxyacetone phosphate + D-Erythrose 4-phosphate  (cytosol)
   Genes: k141_21_265 or k141_32_221 or k141_32_402

7. Transketolase (TKT2), EC 2.2.1.1
   D-Erythrose 4-phosphate + D-Xylulose 5-phosphate <=> D-Fructose 6-phosphate + Glyceraldehyde 3-phosphate  (cytosol)
   Genes: k141_12_113 or k141_21_93 or k141_21_94 or k141_32_230 or (k141_21_93 and k141_21_94)

8. Transketolase (TKT1), EC 2.2.1.1
   Alpha-D-Ribose 5-phosphate + D-Xylulose 5-phosphate <=> Glyceraldehyde 3-phosphate + Sedoheptulose 7-phosphate  (cytosol)
   Genes: k141_12_113 or k141_21_93 or k141_21_94 or k141_32_230 or (k141_21_93 and k141_21_94)

9. Phosphofructokinase (s7p) (PFK_3), EC 2.7.1.11
   ATP + Sedoheptulose 7-phosphate => ADP + H+ + Sedoheptulose 1,7-bisphosphate  (cytosol)
   Genes: k141_24_66

10. Sedoheptulose-bisphosphatase (SBP), EC 3.1.3.11, 3.1.3.37
   H2O + Sedoheptulose 1,7-bisphosphate => Phosphate + Sedoheptulose 7-phosphate  (cytosol)
   Genes: k141_24_52

11. Phosphogluconate dehydrogenase (GND), EC 1.1.1.351, 1.1.1.44
   6-Phospho-D-gluconate + Nicotinamide adenine dinucleotide phosphate => CO2 + Nicotinamide adenine dinucleotide phosphate - reduced + D-Ribulose 5-phosphate  (cytosol)
   Genes: k141_12_509 or k141_32_383

12. Ribulose 5-phosphate 3-epimerase (RPE), EC 5.1.3.1
   D-Ribulose 5-phosphate <=> D-Xylulose 5-phosphate  (cytosol)
   Genes: k141_16_60 or k141_20_51 or k141_39_35

13. Ribose-5-phosphate isomerase (RPI), EC 5.3.1.6
   Alpha-D-Ribose 5-phosphate <=> D-Ribulose 5-phosphate  (cytosol)
   Genes: k141_16_147 or k141_20_467

14. Glucose 6 phosphate isomerase (G6PI), EC 5.1.3.15, 5.3.1.9
   D-Glucose 6-phosphate <=> Beta D glucose 6 phosphate  (cytosol)
   Genes: k141_23_256

15. Beta-D-Glucose-6-phosphate NADP+ 1-oxoreductase (G6PBDH), EC 1.1.1.363, 1.1.1.49
   Beta D glucose 6 phosphate + Nicotinamide adenine dinucleotide phosphate => 6-phospho-D-glucono-1,5-lactone + H+ + Nicotinamide adenine dinucleotide phosphate - reduced  (cytosol)
   Genes: k141_20_413

Genes: k141_17_65, k141_20_411, k141_20_412, k141_27_8, k141_9_62, k141_21_265, k141_32_221, k141_32_402, k141_20_413, k141_23_256, k141_12_509, k141_32_383, k141_24_66, k141_10_135, k141_21_16, k141_16_60, k141_20_51, k141_39_35, k141_16_147, k141_20_467, k141_24_52, k141_12_114, k141_24_29, k141_32_194, k141_12_113, k141_21_93, k141_21_94, k141_32_230